Riboflavin metabolism in Companilactobacillus paralimentarius
Subsystem of Lactobacillus paralimentarius strain KACC 12383 (Tjmoutinho/Lactobacillus), a genome-scale metabolic model of Companilactobacillus paralimentarius. It holds 8 reactions and 8 genes.
The model file names no subsystems; reactions are grouped by the subsystem or pathway that their identifiers have in BiGG, VMH, KEGG or MetaCyc, so a group may be only a fragment of its pathway.

- D-Ribulose5-phosphate => Formate + H+ + 3-4-dihydroxy-2-butanone4-phosphate in the cytosol. D-ribulose 5-phosphate formate-lyase (L-3,4-dihydroxybutan-2-one 4-phosphate-forming) (EC 4.1.99.12), encoded by 83526_._5_._peg_._28 and 83526_._5_._peg_._28.
- 4--1-D-Ribitylamino-5-aminouracil + 3-4-dihydroxy-2-butanone4-phosphate <=> 2 H2O + Phosphate + H+ + 6-7-Dimethyl-8--1-D-ribityllumazine in the cytosol. 5-amino-6-(D-ribitylamino)uracil butanedionetransferase (EC 2.5.1.78), encoded by 83526_._5_._peg_._29.
- H+ + 2 6-7-Dimethyl-8--1-D-ribityllumazine => Riboflavin + 4--1-D-Ribitylamino-5-aminouracil in the cytosol. 6,7-Dimethyl-8-(1-D-ribityl)lumazine:6,7-dimethyl-8-(1-D-ribityl)lumazine 2,3-butanediyltransferase (EC 2.5.1.9), encoded by 83526_._5_._peg_._27.
- ATP + Riboflavin <=> ADP + FMN + H+ in the cytosol. ATP:riboflavin 5'-phosphotransferase (EC 2.7.1.26), encoded by 83526_._5_._peg_._1289 and 83526_._5_._peg_._1289.
- ATP + FMN => PPi + FAD in the cytosol. ATP:FMN adenylyltransferase (EC 2.7.7.2), encoded by 83526_._5_._peg_._1289 and 83526_._5_._peg_._1289.
- 3 H2O + GTP => PPi + Formate + 3 H+ + 2,5-Diamino-6-(5'-phosphoribosylamino)-4-pyrimidineone in the cytosol. GTP 7,8-8,9-dihydrolase (diphosphate-forming) (EC 3.5.4.25), encoded by 83526_._5_._peg_._28.
- H2O + H+ + 2,5-Diamino-6-(5'-phosphoribosylamino)-4-pyrimidineone => NH3 + 5-Amino-6--5-phosphoribosylaminouracil in the cytosol. 2,5-Diamino-6-hydroxy-4-(5-phosphoribosylamino)-pyrimidine 2-aminohydrolase (EC 3.5.4.26), encoded by ((83526_._5_._peg_._2357 or 83526_._5_._peg_._26) and 83526_._5_._peg_._26) or (83526_._5_._peg_._1042 or 83526_._5_._peg_._14).
- NADP + 5-Amino-6--5-phosphoribitylaminouracil <=> NADPH + H+ + 5-Amino-6--5-phosphoribosylaminouracil in the cytosol. 5-amino-6-(5-phosphoribitylamino)uracil:NADP+ 1'-oxidoreductase (EC 1.1.1.193), encoded by (83526_._5_._peg_._2357 or 83526_._5_._peg_._26) or (83526_._5_._peg_._2357 or 83526_._5_._peg_._26).

Genes: 83526_._5_._peg_._28, 83526_._5_._peg_._1289, 83526_._5_._peg_._29, 83526_._5_._peg_._27, 83526_._5_._peg_._2357, 83526_._5_._peg_._26, 83526_._5_._peg_._1042, 83526_._5_._peg_._14